output_orthofinder_from_ec042 (PaulineGHG/aucomana): D-glucarate degradation I
Organism: an organism or community that the file does not name
4 reactions and 7 genes.

1. glucarate dehydratase-related protein (GLUCARDEHYDRA-RXN)
   D-glucarate → H2O + 5-dehydro-4-deoxy-D-glucarate  (cytosol)
   Genes: (ECIAI1_2896) or (ECIAI1_2895)

2. 2-dehydro-3-deoxyglucarate aldolase (KDGALDOL-RXN)
   5-dehydro-4-deoxy-D-glucarate ⇌ pyruvate + tartronate semialdehyde  (cytosol)
   Genes: ECIAI1_3274

3. 2-hydroxy-3-oxopropionate reductase (TSA-REDUCT-RXN)
   tartronate semialdehyde + NAD(P)H + H+ → D-glycerate + NAD(P)+  (cytosol)
   Genes: (ECIAI1_3273) or (ECIAI1_0512)

4. glycerate kinase 2 (GKI-RXN)
   D-glycerate + ATP → H+ + 2-phospho-D-glycerate + ADP  (cytosol)
   Genes: (ECIAI1_0516) or (ECIAI1_3272)

Genes: ECIAI1_0516, ECIAI1_3272, ECIAI1_2896, ECIAI1_2895, ECIAI1_3274, ECIAI1_3273, ECIAI1_0512